# Sulfur relay system - Mycoplasma sp. SG1
KEGG pathway myp04122
Organism: Mycoplasma sp. SG1 (Prokaryotes > Bacteria > Mycoplasmatota > Mycoplasma)
The steps and any description are KEGG's general ones. This genome's genes are matched to them by orthology.
Only part of this genome's gene assignments is listed here.
Class: Genetic Information Processing > Folding, sorting and degradation

[Genes]
  mnmA (JRW51_02195): tRNA-uridine 2-sulfurtransferase [K00566; EC 2.8.1.13]
